Phosphotransferase system (PTS) - Halomonas sp. M1
KEGG pathway hamz02060
Organism: Halomonas sp. M1 (Prokaryotes > Bacteria > other Gammaproteobacteria > Halomonas)
Projected from a reference pathway through KEGG orthologs, so not all of it need apply to this organism.
Only part of this genome's gene assignments is listed here.
Class: Environmental Information Processing > Membrane transport

Interactions and regulation (reference wiring, genes placed by orthology):
  pfkB is linked to beta-D-Fructose 1,6-bisphosphate (relation type not given).
  Nitrogen is linked to ptsN (relation type not given).

Genes:
  pfkB (P8S55_00345): 1-phosphofructokinase [K00882; EC 2.7.1.56]
  ptsN (P8S55_04155): nitrogen PTS system EIIA component [K02806; EC 2.7.1.-]
  ptsP (P8S55_05085): phosphotransferase system, enzyme I, PtsP [K08484; EC 2.7.3.9]
  ptsP (P8S55_00350): multiphosphoryl transfer protein [K23993; EC 2.7.3.9, 2.7.1.202]
